Styrene degradation in Pseudomonas putida KT2440
Subsystem of RA12 (SystemsBioinformatics/pub-data), a genome-scale metabolic model of Pseudomonas putida KT2440. It holds 6 reactions and 6 genes.

1. 4-fumarylacetoacetate fumarylhydrolase, EC 3.7.1.2
   Fumarate + Acetoacetate ⇌ H2O + 4-Fumarylacetoacetate  (system)
   Genes: PP_4620 or PP_3205
   Note: Included by getKEGGModelFromOrganism (without HMMs)

2. 4-Maleylacetoacetate cis-trans-isomerase, EC 5.2.1.2
   4-Maleylacetoacetate ⇌ 4-Fumarylacetoacetate  (system)
   Genes: PP_4619
   Note: Included by getKEGGModelFromOrganism (without HMMs)

3. Homogentisate:oxygen 1,2-oxidoreductase (decyclizing), EC 1.13.11.5
   Oxygen + Homogentisate ⇌ 4-Maleylacetoacetate  (system)
   Genes: PP_4621
   Note: Included by getKEGGModelFromOrganism (without HMMs)

4. Phenylacetaldehyde:NAD+ oxidoreductase, EC 1.2.1.5, 1.2.1.39
   H2O + NAD+ + Phenylacetaldehyde ⇌ NADH + H+ + Phenylacetic acid  (system)
   Genes: PP_3463
   Note: Included by getKEGGModelFromOrganism (without HMMs)

5. 2-phenylacetamide amidohydrolase, EC 3.5.1.4
   H2O + 2-Phenylacetamide ⇌ Ammonia + Phenylacetic acid  (system)
   Genes: PP_2932
   Note: Included by getKEGGModelFromOrganism (without HMMs)

6. AMID5, EC 3.5.1.4
   Ammonia + Acrylic acid ⇌ H2O + Acrylamide  (system)
   Genes: PP_2932
   Note: Included by getKEGGModelFromOrganism (without HMMs)

Genes: PP_4620, PP_3205, PP_4621, PP_3463, PP_2932, PP_4619